Transport in Lentilactobacillus parabuchneri
Subsystem of Lactobacillus parabuchneri strain FAM21838 (Tjmoutinho/Lactobacillus), a genome-scale metabolic model of Lentilactobacillus parabuchneri. It holds 99 reactions and 90 genes.
The model file names no subsystems; reactions are grouped by the subsystem or pathway that their identifiers have in BiGG, VMH, KEGG or MetaCyc, so a group may be only a fragment of its pathway.

1. hydrogenase (ubiquinone-8: 2 protons) (rxn10118_c), EC 1.18.99.1
   2 H+ [cytosol] + H2 [cytosol] + Ubiquinone-8 [cytosol] -> 2 H+ [extracellular] + Ubiquinol-8 [cytosol]
   Genes: 152331_._18_._peg_._1646

2. L-methionine R-oxide transport via ABC system (rxn05614_c)
   H2O [cytosol] + ATP [cytosol] + L-methionine R-oxide [extracellular] -> ADP [cytosol] + Phosphate [cytosol] + H+ [cytosol] + L-methionine R-oxide [cytosol]
   Genes: (152331_._18_._peg_._1337 or 152331_._18_._peg_._2373) and (152331_._18_._peg_._1338 or 152331_._18_._peg_._2372)

3. Lead (Pb+2) ABC transporter (rxn10344_c)
   H2O [cytosol] + ATP [cytosol] + Pb [cytosol] -> ADP [cytosol] + Phosphate [cytosol] + H+ [cytosol] + Pb [extracellular]
   Genes: 152331_._18_._peg_._1472 or 152331_._18_._peg_._541 or 152331_._18_._peg_._694

4. glycine transport in/out via proton symport (rxn05582_c), EC 2.A.3.1.-
   Glycine [extracellular] + H+ [extracellular] <-> Glycine [cytosol] + H+ [cytosol]
   Genes: 152331_._18_._peg_._1912 or 152331_._18_._peg_._2293 or 152331_._18_._peg_._847

5. oligopeptide-transporting ATPase (rxn05542_c), EC 3.6.3.23, 3.A.1.5.-
   H2O [cytosol] + ATP [cytosol] + L-alanylglycine [extracellular] -> ADP [cytosol] + Phosphate [cytosol] + H+ [cytosol] + L-alanylglycine [cytosol]
   Genes: (152331_._18_._peg_._1022 or 152331_._18_._peg_._1447) or (152331_._18_._peg_._1024 or 152331_._18_._peg_._1445) or (152331_._18_._peg_._1021 or 152331_._18_._peg_._1446) or (152331_._18_._peg_._1025 or 152331_._18_._peg_._1442 or 152331_._18_._peg_._1443 or 152331_._18_._peg_._1940 or 152331_._18_._peg_._2088 or 152331_._18_._peg_._597 or 152331_._18_._peg_._662 or 152331_._18_._peg_._739 or 152331_._18_._peg_._750 or 152331_._18_._peg_._776)

6. Dipeptide transport via ABC system (ala-thr) (rxn05545_c), EC 3.A.1.5.-
   H2O [cytosol] + ATP [cytosol] + ala-L-Thr-L [extracellular] -> ADP [cytosol] + Phosphate [cytosol] + H+ [cytosol] + ala-L-Thr-L [cytosol]
   Genes: (152331_._18_._peg_._1022 or 152331_._18_._peg_._1447) or (152331_._18_._peg_._1024 or 152331_._18_._peg_._1445) or (152331_._18_._peg_._1021 or 152331_._18_._peg_._1446) or (152331_._18_._peg_._1025 or 152331_._18_._peg_._1442 or 152331_._18_._peg_._1443 or 152331_._18_._peg_._1940 or 152331_._18_._peg_._2088 or 152331_._18_._peg_._597 or 152331_._18_._peg_._662 or 152331_._18_._peg_._739 or 152331_._18_._peg_._750 or 152331_._18_._peg_._776)

7. Dipeptide transport via ABC system (ala-glu) (rxn05541_c), EC 3.A.1.5.-
   H2O [cytosol] + ATP [cytosol] + ala-L-glu-L [extracellular] -> ADP [cytosol] + Phosphate [cytosol] + H+ [cytosol] + ala-L-glu-L [cytosol]
   Genes: (152331_._18_._peg_._1022 or 152331_._18_._peg_._1447) or (152331_._18_._peg_._1024 or 152331_._18_._peg_._1445) or (152331_._18_._peg_._1021 or 152331_._18_._peg_._1446) or (152331_._18_._peg_._1025 or 152331_._18_._peg_._1442 or 152331_._18_._peg_._1443 or 152331_._18_._peg_._1940 or 152331_._18_._peg_._2088 or 152331_._18_._peg_._597 or 152331_._18_._peg_._662 or 152331_._18_._peg_._739 or 152331_._18_._peg_._750 or 152331_._18_._peg_._776)

8. salicin transport via PEP:Pyr PTS (rxn05647_c)
   Phosphoenolpyruvate [cytosol] + Salicin [extracellular] <-> Pyruvate [cytosol] + Salicin-6P [cytosol]
   Genes: 152331_._18_._peg_._1635

9. D-glucosamine transport via PEP:Pyr PTS (rxn05569_c)
   Phosphoenolpyruvate [cytosol] + GLUM [extracellular] <-> Pyruvate [cytosol] + D-Glucosamine phosphate [cytosol]
   Genes: 152331_._18_._peg_._1635

10. D-fructose transport via PEP:Pyr PTS (rxn05560_c)
   Phosphoenolpyruvate [cytosol] + D-Fructose [extracellular] <-> Pyruvate [cytosol] + D-fructose-1-phosphate [cytosol]
   Genes: 152331_._18_._peg_._1635

11. mannitol transport via PEP:Pyr PTS (rxn05617_c)
   Phosphoenolpyruvate [cytosol] + D-Mannitol [extracellular] <-> Pyruvate [cytosol] + D-mannitol-1-phosphate [cytosol]
   Genes: 152331_._18_._peg_._1635

12. maltose transport via PEP:Pyr PTS (rxn05607_c)
   Phosphoenolpyruvate [cytosol] + Maltose [extracellular] <-> Pyruvate [cytosol] + maltose-6-phosphate [cytosol]
   Genes: 152331_._18_._peg_._1635

13. sucrose transport via PEP:Pyr PTS (rxn05655_c)
   Phosphoenolpyruvate [cytosol] + Sucrose [extracellular] <-> Pyruvate [cytosol] + 6-Phosphosucrose [cytosol]
   Genes: 152331_._18_._peg_._1635 and 152331_._18_._peg_._895 and 152331_._18_._peg_._895

14. Galactitol transport via PEP:Pyr PTS (rxn05567_c)
   Phosphoenolpyruvate [cytosol] + Dulcose [extracellular] <-> Pyruvate [cytosol] + Galactitol 1-phosphate [cytosol]
   Genes: 152331_._18_._peg_._1635

15. N-Acetyl-D-glucosamine transport via PEP:Pyr PTS (rxn05485_c)
   Phosphoenolpyruvate [cytosol] + N-Acetyl-D-glucosamine [extracellular] <-> Pyruvate [cytosol] + N-Acetyl-D-glucosamine 6-phosphate [cytosol]
   Genes: 152331_._18_._peg_._1635

16. arbutin transport via PEP:Pyr PTS (rxn05501_c)
   Phosphoenolpyruvate [cytosol] + Ursin [extracellular] <-> Pyruvate [cytosol] + Arbutin-6P [cytosol]
   Genes: 152331_._18_._peg_._1635

17. D-sorbitol transport via PEP:Pyr PTS (rxn10184_c)
   Phosphoenolpyruvate [cytosol] + Sorbitol [extracellular] <-> Pyruvate [cytosol] + Sorbitol 6-phosphate [cytosol]
   Genes: 152331_._18_._peg_._1635

18. D-mannose transport via PEP:Pyr PTS (rxn05610_c)
   Phosphoenolpyruvate [cytosol] + D-Mannose [extracellular] <-> Pyruvate [cytosol] + D-mannose-6-phosphate [cytosol]
   Genes: 152331_._18_._peg_._1783 or (152331_._18_._peg_._1635 and 152331_._18_._peg_._1781 and 152331_._18_._peg_._1781 and 152331_._18_._peg_._1782)

19. D-glucose transport via PEP:Pyr PTS (rxn05226_c)
   D-Glucose [extracellular] + Phosphoenolpyruvate [cytosol] <-> Pyruvate [cytosol] + D-glucose-6-phosphate [cytosol]
   Genes: 152331_._18_._peg_._1635

20. trehalose transport via PEP:Pyr PTS (rxn02005_c)
   Phosphoenolpyruvate [cytosol] + TRHL [extracellular] <-> Pyruvate [cytosol] + Trehalose 6-phosphate [cytosol]
   Genes: 152331_._18_._peg_._1635

21. Cadmium-translocating P-type ATPase (rxn05516_c), EC 3.6.3.3, 3.6.3.46, 3.A.3.-.-
   H2O [cytosol] + ATP [cytosol] + Cd2+ [cytosol] -> ADP [cytosol] + Phosphate [cytosol] + H+ [cytosol] + Cd2+ [extracellular]
   Genes: 152331_._18_._peg_._1472 or 152331_._18_._peg_._541 or 152331_._18_._peg_._694

22. ATP phosphohydrolase (glycerol-3-phosphate-importing) (rxn05158_c), EC 3.6.3.20, 7.6.2.j
   H2O [cytosol] + ATP [cytosol] + Glycerol-3-phosphate [extracellular] -> ADP [cytosol] + Phosphate [cytosol] + H+ [cytosol] + Glycerol-3-phosphate [cytosol]
   Genes: 152331_._18_._peg_._757 or 152331_._18_._peg_._758

23. H2Ot5 (rxn05319_c)
   H2O [cytosol] -> H2O [extracellular]

24. Na+/glutamate symport (rxn05298_c)
   L-Glutamate [extracellular] + Na+ [extracellular] <-> L-Glutamate [cytosol] + Na+ [cytosol]
   Genes: 152331_._18_._peg_._1075

25. NAD(P) transhydrogenase (rxn10125_c), EC 1.6.1.1
   NADH [cytosol] + NADP [cytosol] + 2 H+ [extracellular] <-> NAD [cytosol] + NADPH [cytosol] + 2 H+ [cytosol]
   Genes: (152331_._18_._peg_._1421 or 152331_._18_._peg_._1422) and 152331_._18_._peg_._1423

26. oligopeptide-transporting ATPase (rxn05539_c), EC 3.6.3.23, 3.A.1.5.-
   H2O [cytosol] + ATP [cytosol] + Cys-Gly [extracellular] -> ADP [cytosol] + Phosphate [cytosol] + H+ [cytosol] + Cys-Gly [cytosol]
   Genes: (152331_._18_._peg_._1022 or 152331_._18_._peg_._1447) or (152331_._18_._peg_._1024 or 152331_._18_._peg_._1445) or (152331_._18_._peg_._1021 or 152331_._18_._peg_._1446) or (152331_._18_._peg_._1025 or 152331_._18_._peg_._1442 or 152331_._18_._peg_._1443 or 152331_._18_._peg_._1940 or 152331_._18_._peg_._2088 or 152331_._18_._peg_._597 or 152331_._18_._peg_._662 or 152331_._18_._peg_._739 or 152331_._18_._peg_._750 or 152331_._18_._peg_._776)

27. D-gluconate transport via proton symport, reversible (rxn05571_c)
   H+ [extracellular] + GLCN [extracellular] <-> H+ [cytosol] + GLCN [cytosol]
   Genes: 152331_._18_._peg_._1607

28. Ammonia transport via diffusion (rxn05466_c)
   NH3 [extracellular] <-> NH3 [cytosol]
   Genes: 152331_._18_._peg_._501

29. arginine/ornithine antiporter (rxn10131_c)
   L-Arginine [extracellular] + Ornithine [cytosol] <-> L-Arginine [cytosol] + Ornithine [extracellular]
   Genes: 152331_._18_._peg_._1391 or 152331_._18_._peg_._390 or 152331_._18_._peg_._778

30. oligopeptide-transporting ATPase (rxn05535_c), EC 3.6.3.23, 3.A.1.5.-
   H2O [cytosol] + ATP [cytosol] + Gly-Met [extracellular] -> ADP [cytosol] + Phosphate [cytosol] + H+ [cytosol] + Gly-Met [cytosol]
   Genes: (152331_._18_._peg_._1022 or 152331_._18_._peg_._1447) or (152331_._18_._peg_._1024 or 152331_._18_._peg_._1445) or (152331_._18_._peg_._1021 or 152331_._18_._peg_._1446) or (152331_._18_._peg_._1025 or 152331_._18_._peg_._1442 or 152331_._18_._peg_._1443 or 152331_._18_._peg_._1940 or 152331_._18_._peg_._2088 or 152331_._18_._peg_._597 or 152331_._18_._peg_._662 or 152331_._18_._peg_._739 or 152331_._18_._peg_._750 or 152331_._18_._peg_._776)

31. phosphate-transporting ATPase (rxn05145_c), EC 3.6.3.27, 3.A.1.7.-, 7.3.2.1
   H2O [cytosol] + ATP [cytosol] + Phosphate [extracellular] <-> ADP [cytosol] + 2 Phosphate [cytosol] + H+ [cytosol]
   Genes: (152331_._18_._peg_._1150 or 152331_._18_._peg_._1848 or 152331_._18_._peg_._887) and (152331_._18_._peg_._1849 or 152331_._18_._peg_._888) and (152331_._18_._peg_._1850 or 152331_._18_._peg_._889) and (152331_._18_._peg_._1851 or 152331_._18_._peg_._1852 or 152331_._18_._peg_._890 or 152331_._18_._peg_._891)

32. nonpolar-amino-acid-transporting ATPase (rxn05219_c), EC 3.6.3.22
   H2O [cytosol] + ATP [cytosol] + L-Methionine [extracellular] -> ADP [cytosol] + Phosphate [cytosol] + L-Methionine [cytosol] + H+ [cytosol]
   Genes: (152331_._18_._peg_._1337 or 152331_._18_._peg_._2373) and (152331_._18_._peg_._1338 or 152331_._18_._peg_._2372)

33. cytochrome oxidase bo3 (ubiquinol-8: 2.5 protons) (rxn10113_c)
   0.5 O2 [cytosol] + 2.5 H+ [cytosol] + Ubiquinol-8 [cytosol] -> H2O [cytosol] + 2.5 H+ [extracellular] + Ubiquinone-8 [cytosol]
   Genes: 152331_._18_._peg_._1646 and 152331_._18_._peg_._1647

34. zinc transport via ABC system (rxn05150_c), EC 3.A.1.15.-, 7.2.2.s
   H2O [cytosol] + ATP [cytosol] + Zn2+ [extracellular] -> ADP [cytosol] + Phosphate [cytosol] + Zn2+ [cytosol] + H+ [cytosol]
   Genes: 152331_._18_._peg_._1666

35. oligopeptide-transporting ATPase (rxn05533_c), EC 3.6.3.23, 3.A.1.5.-
   H2O [cytosol] + ATP [cytosol] + ala-L-asp-L [extracellular] -> ADP [cytosol] + Phosphate [cytosol] + H+ [cytosol] + ala-L-asp-L [cytosol]
   Genes: (152331_._18_._peg_._1022 or 152331_._18_._peg_._1447) or (152331_._18_._peg_._1024 or 152331_._18_._peg_._1445) or (152331_._18_._peg_._1021 or 152331_._18_._peg_._1446) or (152331_._18_._peg_._1025 or 152331_._18_._peg_._1442 or 152331_._18_._peg_._1443 or 152331_._18_._peg_._1940 or 152331_._18_._peg_._2088 or 152331_._18_._peg_._597 or 152331_._18_._peg_._662 or 152331_._18_._peg_._739 or 152331_._18_._peg_._750 or 152331_._18_._peg_._776)

36. Gly-Phe ABC transporters (rxn12850_c), EC 3.A.1.5.-
   H2O [cytosol] + ATP [cytosol] + Gly-Phe [extracellular] -> ADP [cytosol] + Phosphate [cytosol] + H+ [cytosol] + Gly-Phe [cytosol]
   Genes: (152331_._18_._peg_._1022 or 152331_._18_._peg_._1447) or (152331_._18_._peg_._1024 or 152331_._18_._peg_._1445) or (152331_._18_._peg_._1021 or 152331_._18_._peg_._1446) or (152331_._18_._peg_._1025 or 152331_._18_._peg_._1442 or 152331_._18_._peg_._1443 or 152331_._18_._peg_._1940 or 152331_._18_._peg_._2088 or 152331_._18_._peg_._597 or 152331_._18_._peg_._662 or 152331_._18_._peg_._739 or 152331_._18_._peg_._750 or 152331_._18_._peg_._776)

37. D-serine transport via proton symport (rxn05649_c), EC 2.A.3.1.-
   H+ [extracellular] + D-Serine [extracellular] <-> H+ [cytosol] + D-Serine [cytosol]
   Genes: 152331_._18_._peg_._1912 or 152331_._18_._peg_._2293 or 152331_._18_._peg_._847

38. SERt2 (rxn05307_c), EC 2.A.42.-.-
   L-Serine [extracellular] + H+ [extracellular] <-> L-Serine [cytosol] + H+ [cytosol]
   Genes: 152331_._18_._peg_._1912 or 152331_._18_._peg_._2293 or 152331_._18_._peg_._847

39. D-xylose transport in via proton symport (rxn05671_c)
   H+ [extracellular] + Xylose [extracellular] <-> H+ [cytosol] + Xylose [cytosol]
   Genes: (152331_._18_._peg_._1411 or 152331_._18_._peg_._462) or 152331_._18_._peg_._1161

40. D-methionine transport via ABC system (rxn05183_c), EC 7.4.2.j
   H2O [cytosol] + ATP [cytosol] + D-Methionine [extracellular] -> ADP [cytosol] + Phosphate [cytosol] + H+ [cytosol] + D-Methionine [cytosol]
   Genes: (152331_._18_._peg_._1337 or 152331_._18_._peg_._2373) and (152331_._18_._peg_._1338 or 152331_._18_._peg_._2372)

41. Butyro-betaine ABC transport (rxn05193_c)
   H2O [cytosol] + ATP [cytosol] + Butyro-betaine [extracellular] -> ADP [cytosol] + Phosphate [cytosol] + H+ [cytosol] + Butyro-betaine [cytosol]
   Genes: (152331_._18_._peg_._1257 or 152331_._18_._peg_._1583) and (152331_._18_._peg_._1257 or 152331_._18_._peg_._1584 or 152331_._18_._peg_._1585) and 152331_._18_._peg_._1582

42. Gly-Cys ABC transporters (rxn12848_c), EC 3.A.1.5.-
   H2O [cytosol] + ATP [cytosol] + Gly-Cys [extracellular] -> ADP [cytosol] + Phosphate [cytosol] + H+ [cytosol] + Gly-Cys [cytosol]
   Genes: (152331_._18_._peg_._1022 or 152331_._18_._peg_._1447) or (152331_._18_._peg_._1024 or 152331_._18_._peg_._1445) or (152331_._18_._peg_._1021 or 152331_._18_._peg_._1446) or (152331_._18_._peg_._1025 or 152331_._18_._peg_._1442 or 152331_._18_._peg_._1443 or 152331_._18_._peg_._1940 or 152331_._18_._peg_._2088 or 152331_._18_._peg_._597 or 152331_._18_._peg_._662 or 152331_._18_._peg_._739 or 152331_._18_._peg_._750 or 152331_._18_._peg_._776)

43. Xanthine ion-coupled transport (rxn05202_c), EC 2.A.40.-.-
   H+ [extracellular] + XAN [extracellular] <-> H+ [cytosol] + XAN [cytosol]
   Genes: 152331_._18_._peg_._257 or 152331_._18_._peg_._399

44. oligopeptide-transporting ATPase (rxn05547_c), EC 3.6.3.23, 3.A.1.5.-
   H2O [cytosol] + ATP [cytosol] + Gly-Gln [extracellular] -> ADP [cytosol] + Phosphate [cytosol] + H+ [cytosol] + Gly-Gln [cytosol]
   Genes: (152331_._18_._peg_._1022 or 152331_._18_._peg_._1447) or (152331_._18_._peg_._1024 or 152331_._18_._peg_._1445) or (152331_._18_._peg_._1021 or 152331_._18_._peg_._1446) or (152331_._18_._peg_._1025 or 152331_._18_._peg_._1442 or 152331_._18_._peg_._1443 or 152331_._18_._peg_._1940 or 152331_._18_._peg_._2088 or 152331_._18_._peg_._597 or 152331_._18_._peg_._662 or 152331_._18_._peg_._739 or 152331_._18_._peg_._750 or 152331_._18_._peg_._776)

45. allantoin transport in via proton symport (rxn05682_c)
   H+ [extracellular] + Allantoin [extracellular] <-> H+ [cytosol] + Allantoin [cytosol]
   Genes: 152331_._18_._peg_._1188 or 152331_._18_._peg_._525

46. riboflavin transport in via proton symport (rxn05645_c)
   H+ [extracellular] + Riboflavin [extracellular] <-> H+ [cytosol] + Riboflavin [cytosol]
   Genes: 152331_._18_._peg_._2209

47. D-alanine transport via proton symport (rxn05494_c), EC 2.A.3.1.-
   H+ [extracellular] + D-Alanine [extracellular] <-> H+ [cytosol] + D-Alanine [cytosol]
   Genes: (152331_._18_._peg_._1912 or 152331_._18_._peg_._2293 or 152331_._18_._peg_._847) or (152331_._18_._peg_._1912 or 152331_._18_._peg_._2293 or 152331_._18_._peg_._847)

48. cytosine transport in via proton symport (rxn05527_c)
   H+ [extracellular] + Cytosine [extracellular] <-> H+ [cytosol] + Cytosine [cytosol]
   Genes: 152331_._18_._peg_._1188 or 152331_._18_._peg_._525

49. Thiamine transporter (rxn09657_c)
   H+ [extracellular] + Thiamin [extracellular] <-> H+ [cytosol] + Thiamin [cytosol]
   Genes: 152331_._18_._peg_._1188 or 152331_._18_._peg_._525

50. L-lysine reversible transport via proton symport (rxn09674_c)
   L-Lysine [extracellular] + H+ [extracellular] <-> L-Lysine [cytosol] + H+ [cytosol]
   Genes: 152331_._18_._peg_._1522

51. Glycine betaine transport via ABC system (rxn05181_c), EC 3.A.1.12.-
   H2O [cytosol] + ATP [cytosol] + BET [extracellular] -> ADP [cytosol] + Phosphate [cytosol] + H+ [cytosol] + BET [cytosol]
   Genes: ((152331_._18_._peg_._1257 or 152331_._18_._peg_._1583) and (152331_._18_._peg_._1257 or 152331_._18_._peg_._1584 or 152331_._18_._peg_._1585) and 152331_._18_._peg_._1582) or 152331_._18_._peg_._1582

52. Gly-Try ABC transporters (rxn12851_c), EC 3.A.1.5.-
   H2O [cytosol] + ATP [cytosol] + Gly-Tyr [extracellular] -> ADP [cytosol] + Phosphate [cytosol] + H+ [cytosol] + Gly-Tyr [cytosol]
   Genes: (152331_._18_._peg_._1022 or 152331_._18_._peg_._1447) or (152331_._18_._peg_._1024 or 152331_._18_._peg_._1445) or (152331_._18_._peg_._1021 or 152331_._18_._peg_._1446) or (152331_._18_._peg_._1025 or 152331_._18_._peg_._1442 or 152331_._18_._peg_._1443 or 152331_._18_._peg_._1940 or 152331_._18_._peg_._2088 or 152331_._18_._peg_._597 or 152331_._18_._peg_._662 or 152331_._18_._peg_._739 or 152331_._18_._peg_._750 or 152331_._18_._peg_._776)

53. ATP phosphohydrolase (ferric-ion-transporting) (rxn05195_c), EC 3.6.3.30, 7.2.2.e
   H2O [cytosol] + ATP [cytosol] + fe3 [extracellular] -> ADP [cytosol] + Phosphate [cytosol] + H+ [cytosol] + fe3 [cytosol]

54. Proton sodium antiport (rxn05209_c)
   H+ [cytosol] + Na+ [extracellular] <-> H+ [extracellular] + Na+ [cytosol]
   Genes: (152331_._18_._peg_._1425 or 152331_._18_._peg_._913) or (152331_._18_._peg_._1216 or 152331_._18_._peg_._1888 or 152331_._18_._peg_._2063) or (152331_._18_._peg_._1216 or 152331_._18_._peg_._1888 or 152331_._18_._peg_._2063)

55. manganese transport in via proton symport (rxn05618_c), EC 2.A.55.-.-
   Mn2+ [extracellular] + H+ [extracellular] -> Mn2+ [cytosol] + H+ [cytosol]
   Genes: 152331_._18_._peg_._255 or 152331_._18_._peg_._509 or 152331_._18_._peg_._724 or 152331_._18_._peg_._745

56. cobalt transport in/out via permease (no H+) (rxn10474_c)
   Co2+ [cytosol] <-> Co2+ [extracellular]
   Genes: 152331_._18_._peg_._1913 or 152331_._18_._peg_._254

57. arsenobetaine transport in via ABC system (rxn05504_c)
   H2O [cytosol] + ATP [cytosol] + ARSENOBETAINE [extracellular] -> ADP [cytosol] + Phosphate [cytosol] + H+ [cytosol] + ARSENOBETAINE [cytosol]
   Genes: (152331_._18_._peg_._1257 or 152331_._18_._peg_._1583) and (152331_._18_._peg_._1257 or 152331_._18_._peg_._1584 or 152331_._18_._peg_._1585) and 152331_._18_._peg_._1582

58. L-methionine S-oxide transport via ABC system (rxn05613_c)
   H2O [cytosol] + ATP [cytosol] + L-Methionine S-oxide [extracellular] -> ADP [cytosol] + Phosphate [cytosol] + H+ [cytosol] + L-Methionine S-oxide [cytosol]
   Genes: (152331_._18_._peg_._1337 or 152331_._18_._peg_._2373) and (152331_._18_._peg_._1338 or 152331_._18_._peg_._2372)

59. Transport of a-ketoglutarate, extracellular (rxn05493_c), EC 2.A.1.6.-
   2-Oxoglutarate [extracellular] + H+ [extracellular] <-> 2-Oxoglutarate [cytosol] + H+ [cytosol]
   Genes: 152331_._18_._peg_._718

60. Mercury (Hg+2) ABC transporter (rxn10343_c)
   H2O [cytosol] + ATP [cytosol] + Hg2+ [cytosol] -> ADP [cytosol] + Phosphate [cytosol] + H+ [cytosol] + Hg2+ [extracellular]
   Genes: 152331_._18_._peg_._1472 or 152331_._18_._peg_._541 or 152331_._18_._peg_._694

61. oligopeptide-transporting ATPase (rxn05544_c), EC 3.6.3.23, 3.A.1.5.-
   H2O [cytosol] + ATP [cytosol] + Ala-Leu [extracellular] -> ADP [cytosol] + Phosphate [cytosol] + H+ [cytosol] + Ala-Leu [cytosol]
   Genes: (152331_._18_._peg_._1022 or 152331_._18_._peg_._1447) or (152331_._18_._peg_._1024 or 152331_._18_._peg_._1445) or (152331_._18_._peg_._1021 or 152331_._18_._peg_._1446) or (152331_._18_._peg_._1025 or 152331_._18_._peg_._1442 or 152331_._18_._peg_._1443 or 152331_._18_._peg_._1940 or 152331_._18_._peg_._2088 or 152331_._18_._peg_._597 or 152331_._18_._peg_._662 or 152331_._18_._peg_._739 or 152331_._18_._peg_._750 or 152331_._18_._peg_._776)

62. oligopeptide-transporting ATPase (rxn05537_c), EC 3.6.3.23
   H2O [cytosol] + ATP [cytosol] + gly-asp-L [extracellular] -> ADP [cytosol] + Phosphate [cytosol] + H+ [cytosol] + gly-asp-L [cytosol]
   Genes: (152331_._18_._peg_._1022 or 152331_._18_._peg_._1447) or (152331_._18_._peg_._1024 or 152331_._18_._peg_._1445) or (152331_._18_._peg_._1021 or 152331_._18_._peg_._1446) or (152331_._18_._peg_._1025 or 152331_._18_._peg_._1442 or 152331_._18_._peg_._1443 or 152331_._18_._peg_._1940 or 152331_._18_._peg_._2088 or 152331_._18_._peg_._597 or 152331_._18_._peg_._662 or 152331_._18_._peg_._739 or 152331_._18_._peg_._750 or 152331_._18_._peg_._776)

63. cytochrome oxidase bd (menaquinol-8: 2 protons) (rxn10806_c)
   0.5 O2 [cytosol] + 2 H+ [cytosol] + Menaquinol 8 [cytosol] -> H2O [cytosol] + 2 H+ [extracellular] + Menaquinone 8 [cytosol]
   Genes: 152331_._18_._peg_._1646 or 152331_._18_._peg_._1647

64. Hypoxanthine ion-coupled transport (rxn05201_c)
   H+ [extracellular] + HYXN [extracellular] <-> H+ [cytosol] + HYXN [cytosol]
   Genes: 152331_._18_._peg_._1057

65. Crotono-betaine ABC transport (rxn05192_c)
   H2O [cytosol] + ATP [cytosol] + crotonobetaine [extracellular] -> ADP [cytosol] + Phosphate [cytosol] + H+ [cytosol] + crotonobetaine [cytosol]
   Genes: (152331_._18_._peg_._1257 or 152331_._18_._peg_._1583) and (152331_._18_._peg_._1257 or 152331_._18_._peg_._1584 or 152331_._18_._peg_._1585) and 152331_._18_._peg_._1582

66. Dipeptide transport via ABC system (gly-pro-L) (rxn05538_c), EC 3.A.1.5.-
   H2O [cytosol] + ATP [cytosol] + gly-pro-L [extracellular] -> ADP [cytosol] + Phosphate [cytosol] + H+ [cytosol] + gly-pro-L [cytosol]
   Genes: (152331_._18_._peg_._1022 or 152331_._18_._peg_._1447) or (152331_._18_._peg_._1024 or 152331_._18_._peg_._1445) or (152331_._18_._peg_._1021 or 152331_._18_._peg_._1446) or (152331_._18_._peg_._1025 or 152331_._18_._peg_._1442 or 152331_._18_._peg_._1443 or 152331_._18_._peg_._1940 or 152331_._18_._peg_._2088 or 152331_._18_._peg_._597 or 152331_._18_._peg_._662 or 152331_._18_._peg_._739 or 152331_._18_._peg_._750 or 152331_._18_._peg_._776)

67. Gly-Leu ABC transporters (rxn12849_c), EC 3.A.1.5.-
   H2O [cytosol] + ATP [cytosol] + Gly-Leu [extracellular] -> ADP [cytosol] + Phosphate [cytosol] + H+ [cytosol] + Gly-Leu [cytosol]
   Genes: (152331_._18_._peg_._1022 or 152331_._18_._peg_._1447) or (152331_._18_._peg_._1024 or 152331_._18_._peg_._1445) or (152331_._18_._peg_._1021 or 152331_._18_._peg_._1446) or (152331_._18_._peg_._1025 or 152331_._18_._peg_._1442 or 152331_._18_._peg_._1443 or 152331_._18_._peg_._1940 or 152331_._18_._peg_._2088 or 152331_._18_._peg_._597 or 152331_._18_._peg_._662 or 152331_._18_._peg_._739 or 152331_._18_._peg_._750 or 152331_._18_._peg_._776)

68. Biotin ABC transporter (rxn05223_c)
   H2O [cytosol] + ATP [cytosol] + BIOT [extracellular] -> ADP [cytosol] + Phosphate [cytosol] + H+ [cytosol] + BIOT [cytosol]
   Genes: 152331_._18_._peg_._1605

69. O2 transport via diffusion (rxn05468_c)
   O2 [extracellular] <-> O2 [cytosol]

70. Dipeptide transport via ABC system (gly-glu) (rxn05534_c)
   H2O [cytosol] + ATP [cytosol] + gly-glu-L [extracellular] -> ADP [cytosol] + Phosphate [cytosol] + H+ [cytosol] + gly-glu-L [cytosol]
   Genes: (152331_._18_._peg_._1022 or 152331_._18_._peg_._1447) or (152331_._18_._peg_._1024 or 152331_._18_._peg_._1445) or (152331_._18_._peg_._1021 or 152331_._18_._peg_._1446) or (152331_._18_._peg_._1025 or 152331_._18_._peg_._1442 or 152331_._18_._peg_._1443 or 152331_._18_._peg_._1940 or 152331_._18_._peg_._2088 or 152331_._18_._peg_._597 or 152331_._18_._peg_._662 or 152331_._18_._peg_._739 or 152331_._18_._peg_._750 or 152331_._18_._peg_._776)

71. oligopeptide-transporting ATPase (rxn05540_c), EC 3.6.3.23, 3.A.1.5.-
   H2O [cytosol] + ATP [cytosol] + Ala-Gln [extracellular] -> ADP [cytosol] + Phosphate [cytosol] + H+ [cytosol] + Ala-Gln [cytosol]
   Genes: (152331_._18_._peg_._1022 or 152331_._18_._peg_._1447) or (152331_._18_._peg_._1024 or 152331_._18_._peg_._1445) or (152331_._18_._peg_._1021 or 152331_._18_._peg_._1446) or (152331_._18_._peg_._1025 or 152331_._18_._peg_._1442 or 152331_._18_._peg_._1443 or 152331_._18_._peg_._1940 or 152331_._18_._peg_._2088 or 152331_._18_._peg_._597 or 152331_._18_._peg_._662 or 152331_._18_._peg_._739 or 152331_._18_._peg_._750 or 152331_._18_._peg_._776)

72. Uracil permease (rxn05197_c), EC 2.A.40.-.-
   H+ [extracellular] + Uracil [extracellular] <-> H+ [cytosol] + Uracil [cytosol]
   Genes: (152331_._18_._peg_._1188 or 152331_._18_._peg_._525) or 152331_._18_._peg_._1383

73. ATP phosphohydrolase (polar-amino-acid-importing) (rxn05155_c), EC 3.6.3.21, 7.4.2.1
   H2O [cytosol] + ATP [cytosol] + L-Glutamine [extracellular] -> ADP [cytosol] + Phosphate [cytosol] + L-Glutamine [cytosol] + H+ [cytosol]
   Genes: 152331_._18_._peg_._1432

74. Dipeptide transport via ABC system (met-ala) (rxn05536_c), EC 3.A.1.5.-
   H2O [cytosol] + ATP [cytosol] + met-L-ala-L [extracellular] -> ADP [cytosol] + Phosphate [cytosol] + H+ [cytosol] + met-L-ala-L [cytosol]
   Genes: (152331_._18_._peg_._1022 or 152331_._18_._peg_._1447) or (152331_._18_._peg_._1024 or 152331_._18_._peg_._1445) or (152331_._18_._peg_._1021 or 152331_._18_._peg_._1446) or (152331_._18_._peg_._1025 or 152331_._18_._peg_._1442 or 152331_._18_._peg_._1443 or 152331_._18_._peg_._1940 or 152331_._18_._peg_._2088 or 152331_._18_._peg_._597 or 152331_._18_._peg_._662 or 152331_._18_._peg_._739 or 152331_._18_._peg_._750 or 152331_._18_._peg_._776)

75. Dipeptide transport via ABC system (gly-asn) (rxn05546_c), EC 3.A.1.5.-
   H2O [cytosol] + ATP [cytosol] + gly-asn-L [extracellular] -> ADP [cytosol] + Phosphate [cytosol] + H+ [cytosol] + gly-asn-L [cytosol]
   Genes: (152331_._18_._peg_._1022 or 152331_._18_._peg_._1447) or (152331_._18_._peg_._1024 or 152331_._18_._peg_._1445) or (152331_._18_._peg_._1021 or 152331_._18_._peg_._1446) or (152331_._18_._peg_._1025 or 152331_._18_._peg_._1442 or 152331_._18_._peg_._1443 or 152331_._18_._peg_._1940 or 152331_._18_._peg_._2088 or 152331_._18_._peg_._597 or 152331_._18_._peg_._662 or 152331_._18_._peg_._739 or 152331_._18_._peg_._750 or 152331_._18_._peg_._776)

76. Potassium uptake (rxn05206_c), EC 1.A.1.-.-
   K+ [extracellular] <-> K+ [cytosol]
   Genes: 152331_._18_._peg_._2308

77. Lactose transport via proton symport (rxn10169_c)
   H+ [extracellular] + LACT [extracellular] <-> H+ [cytosol] + LACT [cytosol]
   Genes: 152331_._18_._peg_._1401

78. oligopeptide-transporting ATPase (rxn05543_c), EC 3.6.3.23, 3.A.1.5.-
   H2O [cytosol] + ATP [cytosol] + Ala-His [extracellular] -> ADP [cytosol] + Phosphate [cytosol] + H+ [cytosol] + Ala-His [cytosol]
   Genes: (152331_._18_._peg_._1022 or 152331_._18_._peg_._1447) or (152331_._18_._peg_._1024 or 152331_._18_._peg_._1445) or (152331_._18_._peg_._1021 or 152331_._18_._peg_._1446) or (152331_._18_._peg_._1025 or 152331_._18_._peg_._1442 or 152331_._18_._peg_._1443 or 152331_._18_._peg_._1940 or 152331_._18_._peg_._2088 or 152331_._18_._peg_._597 or 152331_._18_._peg_._662 or 152331_._18_._peg_._739 or 152331_._18_._peg_._750 or 152331_._18_._peg_._776)

79. thiamine transport via ABC system (rxn05177_c), EC 7.6.2.p
   H2O [cytosol] + ATP [cytosol] + Thiamin [extracellular] -> ADP [cytosol] + Phosphate [cytosol] + H+ [cytosol] + Thiamin [cytosol]
   Genes: 152331_._18_._peg_._1301 and 152331_._18_._peg_._1302

80. CO2 transporter via diffusion (rxn05467_c)
   CO2 [extracellular] <-> CO2 [cytosol]

81. NADH dehydrogenase (demethylmenaquinone-8 & 2.8 protons) (rxn10124_c), EC 1.6.5.3
   NAD [cytosol] + 2.8 H+ [extracellular] + 2-Demethylmenaquinol 8 [cytosol] -> NADH [cytosol] + 3.8 H+ [cytosol] + 2-Demethylmenaquinone 8 [cytosol]

82. calcium transport in/out via proton antiporter (rxn05514_c), EC 2.A.19.-.-
   Ca2+ [extracellular] + H+ [cytosol] -> Ca2+ [cytosol] + H+ [extracellular]

83. sulfate transport in via proton symport (rxn05651_c), EC 2.A.53.-.-
   Sulfate [extracellular] + H+ [extracellular] -> Sulfate [cytosol] + H+ [cytosol]

84. Branched chain amino acid:H+ symporter (Isoleucine) (rxn05244_c)
   H+ [extracellular] + L-Isoleucine [extracellular] -> H+ [cytosol] + L-Isoleucine [cytosol]

85. 4-Hydroxybenzoate transport via proton symport (rxn12549_c)
   H+ [extracellular] + 4-Hydroxybenzoate [extracellular] -> H+ [cytosol] + 4-Hydroxybenzoate [cytosol]

86. Menaquinone transport (rxn12664_c)
   Menaquinone 7 [extracellular] -> Menaquinone 7 [cytosol]

87. L-valine transport in via proton symport (rxn05669_c)
   H+ [extracellular] + L-Valine [extracellular] -> H+ [cytosol] + L-Valine [cytosol]

88. folate transport via proton simport (rxn05255_c)
   H+ [extracellular] + Folate [extracellular] -> H+ [cytosol] + Folate [cytosol]

89. Octadecanoate transport via proton symport (rxn10161_c)
   H+ [extracellular] + ocdca [extracellular] -> H+ [cytosol] + ocdca [cytosol]

90. Heme transport via ABC system (rxn05148_c)
   H2O [cytosol] + ATP [cytosol] + Heme [extracellular] -> ADP [cytosol] + Phosphate [cytosol] + Heme [cytosol] + H+ [cytosol]

91. spermidine transport via ABC system (rxn05175_c), EC 3.6.3.31
   H2O [cytosol] + ATP [cytosol] + Spermidine [extracellular] -> ADP [cytosol] + Phosphate [cytosol] + H+ [cytosol] + Spermidine [cytosol]

92. Dinucleoside transport (dGTP) (rxn12648_c)
   dGTP [extracellular] -> dGTP [cytosol]

93. NMN permease (rxn10181_c)
   Nicotinamide ribonucleotide [extracellular] -> Nicotinamide ribonucleotide [cytosol]

94. Pantothenate sodium symporter (rxn10180_c)
   PAN [extracellular] + Na+ [extracellular] -> PAN [cytosol] + Na+ [cytosol]

95. chlorideion transport out via diffusion (rxn10473_c)
   Cl- [extracellular] -> Cl- [cytosol]

96. Copper transport via ABC system (rxn10481_c)
   H2O [cytosol] + ATP [cytosol] + Cu2+ [extracellular] -> ADP [cytosol] + Phosphate [cytosol] + Cu2+ [cytosol] + H+ [cytosol]
   Genes: 152331_._18_._peg_._1472 or 152331_._18_._peg_._541 or 152331_._18_._peg_._694

97. Copper-transporting ATPase (rxn05528_c), EC 3.6.3.-, 3.6.3.4, 3.A.3.-.-
   H2O [cytosol] + ATP [cytosol] + Cu2+ [cytosol] -> ADP [cytosol] + Phosphate [cytosol] + Cu2+ [extracellular] + H+ [cytosol]
   Genes: 152331_._18_._peg_._1472 or 152331_._18_._peg_._541 or 152331_._18_._peg_._694

98. Mg2+-importing ATPase (rxn10571_c), EC 3.6.3.2, 7.2.2.m
   H2O [cytosol] + ATP [cytosol] + Mg [extracellular] -> ADP [cytosol] + Phosphate [cytosol] + H+ [cytosol] + Mg [cytosol]

99. magnesium transport in/out via permease (no H+) (rxn05616_c), EC 1.A.35.-.-
   Mg [cytosol] <-> Mg [extracellular]
   Genes: 152331_._18_._peg_._1913 or 152331_._18_._peg_._254